A KEGG organism pathway
Organism: Pituophis catenifer annectens (San Diego gophersnake) (Eukaryotes > Animals > Reptiles > Squamata)
The steps and any description are KEGG's general ones. This genome's genes are matched to them by orthology.

Reaction sequence 1:
1) Glycerone phosphate <=> D-Glyceraldehyde 3-phosphate. D-Glyceraldehyde 3-phosphate <=> Glycerone phosphate (R01015, EC 5.3.1.1). Catalysed by triosephosphate isomerase (TIM): TPI1 (139313070).
2) D-Glyceraldehyde 3-phosphate <=> 3-Phospho-D-glyceroyl phosphate. D-Glyceraldehyde 3-phosphate + Orthophosphate + NAD+ <=> 3-Phospho-D-glyceroyl phosphate + NADH + H+ (R01061, EC 1.2.1.12). Catalysed by glyceraldehyde 3-phosphate dehydrogenase (phosphorylating): GAPDH (139313077).
3) 3-Phospho-D-glyceroyl phosphate <=> 3-Phospho-D-glycerate. ATP + 3-Phospho-D-glycerate <=> ADP + 3-Phospho-D-glyceroyl phosphate (R01512, EC 2.7.2.3). Catalysed by phosphoglycerate kinase: PGK1 (139322567).
4) 3-Phospho-D-glycerate <=> 2-Phospho-D-glycerate. 2-Phospho-D-glycerate <=> 3-Phospho-D-glycerate (R01518, EC 5.4.2.11). Catalysed by 2,3-bisphosphoglycerate-dependent phosphoglycerate mutase: PGAM1 (139317783), PGAM2 (139323071).
5) 2-Phospho-D-glycerate <=> Phosphoenolpyruvate. 2-Phospho-D-glycerate <=> Phosphoenolpyruvate + H2O (R00658, EC 4.2.1.11). Catalysed by enolase 1/2/3: ENO2 (139311020), ENO3 (139324919), ENO1 (139326123); enolase 4: ENO4 (139318545).
6) Phosphoenolpyruvate => Pyruvate. ATP + Pyruvate <=> ADP + Phosphoenolpyruvate (R00200, EC 2.7.1.40). Catalysed by pyruvate kinase: PKM (139324073); pyruvate kinase isozymes R/L: PKLR (139322461).

Reaction sequence 2:
1) Ammonia => Carbamoyl phosphate. 2 ATP + Ammonia + CO2 + H2O <=> 2 ADP + Orthophosphate + Carbamoyl phosphate (R00149, EC 6.3.4.16). Catalysed by carbamoyl-phosphate synthase (ammonia): CPS1 (139327083).
2) Carbamoyl phosphate + L-Ornithine => L-Citrulline. Carbamoyl phosphate + L-Ornithine <=> Orthophosphate + L-Citrulline (R01398, EC 2.1.3.3). Catalysed by ornithine carbamoyltransferase: OTC (139316608).
3) L-Citrulline + L-Aspartate => N-(L-Arginino)succinate. ATP + L-Citrulline + L-Aspartate <=> AMP + Diphosphate + N-(L-Arginino)succinate (R01954, EC 6.3.4.5). Catalysed by argininosuccinate synthase: ASS1 (139325675).
4) N-(L-Arginino)succinate => L-Arginine + Fumarate. N-(L-Arginino)succinate <=> Fumarate + L-Arginine (R01086, EC 4.3.2.1). Catalysed by argininosuccinate lyase: ASL (139318648).
5) L-Arginine => L-Ornithine + Urea. L-Arginine + H2O <=> L-Ornithine + Urea (R00551, EC 3.5.3.1). Catalysed by arginase: ARG2 (139312806).

Reaction sequence 3:
1) Oxaloacetate + Acetyl-CoA => Citrate. Citrate + CoA <=> Acetyl-CoA + H2O + Oxaloacetate (R00351, EC 2.3.3.1). Catalysed by citrate synthase: CS (139312773).
2) Citrate => Isocitrate. Citrate <=> cis-Aconitate + H2O (R01325, EC 4.2.1.3). Catalysed by aconitate hydratase: ACO1 (139313161), ACO2 (139319054). Then: Isocitrate <=> cis-Aconitate + H2O (R01900, EC 4.2.1.3). Catalysed by aconitate hydratase: ACO1, ACO2. Alternatively: Citrate <=> Isocitrate (R01324, EC 4.2.1.3). Catalysed by aconitate hydratase: ACO1, ACO2.
3) Isocitrate => 2-Oxoglutarate. Isocitrate + NADP+ <=> Oxalosuccinate + NADPH + H+ (R01899, EC 1.1.1.42). Catalysed by isocitrate dehydrogenase: IDH2 (139324091), IDH1 (139327088). Then: Oxalosuccinate <=> 2-Oxoglutarate + CO2 (R00268, EC 1.1.1.42). Catalysed by isocitrate dehydrogenase: IDH2, IDH1. Alternatively: Isocitrate + NADP+ <=> 2-Oxoglutarate + CO2 + NADPH + H+ (R00267, EC 1.1.1.42). Catalysed by isocitrate dehydrogenase: IDH2, IDH1. Alternatively: Isocitrate + NAD+ <=> 2-Oxoglutarate + CO2 + NADH + H+ (R00709, EC 1.1.1.41). Catalysed by isocitrate dehydrogenase (NAD+): IDH3G (139312921), IDH3B (139320757), IDH3A (139324112).

Reaction sequence 4:
1) 3-Phospho-D-glycerate <=> 3-Phosphonooxypyruvate. 3-Phospho-D-glycerate + NAD+ <=> 3-Phosphonooxypyruvate + NADH + H+ (R01513, EC 1.1.1.95). Catalysed by D-3-phosphoglycerate dehydrogenase / 2-oxoglutarate reductase: PHGDH (139314900).
2) 3-Phosphonooxypyruvate <=> O-Phospho-L-serine. O-Phospho-L-serine + 2-Oxoglutarate <=> 3-Phosphonooxypyruvate + L-Glutamate (R04173, EC 2.6.1.52). Catalysed by phosphoserine aminotransferase: PSAT1 (139311231).
3) O-Phospho-L-serine => L-Serine. O-Phospho-L-serine + H2O <=> L-Serine + Orthophosphate (R00582, EC 3.1.3.3). Catalysed by phosphoserine phosphatase: PSPH (139308528).

Reaction sequence 5:
1) L-Glutamate => L-Glutamyl 5-phosphate. ATP + L-Glutamate <=> ADP + L-Glutamyl 5-phosphate (R00239, EC 2.7.2.11). Catalysed by delta-1-pyrroline-5-carboxylate synthetase: ALDH18A1 (139318836).
2) L-Glutamyl 5-phosphate => L-Glutamate 5-semialdehyde. L-Glutamate 5-semialdehyde + Orthophosphate + NADP+ <=> L-Glutamyl 5-phosphate + NADPH + H+ (R03313, EC 1.2.1.41). Catalysed by delta-1-pyrroline-5-carboxylate synthetase: ALDH18A1.
3) L-Glutamate 5-semialdehyde => (S)-1-Pyrroline-5-carboxylate. L-Glutamate 5-semialdehyde <=> (S)-1-Pyrroline-5-carboxylate + H2O (R03314). Non-enzymatic.
4) (S)-1-Pyrroline-5-carboxylate => L-Proline. L-Proline + NADP+ <=> (S)-1-Pyrroline-5-carboxylate + NADPH + H+ (R01251, EC 1.5.1.2). Catalysed by pyrroline-5-carboxylate reductase: PYCR1 (139310510), PYCR3 (139315557).

Reaction sequence 6 (genes listed for only part of it):
1) D-Fructose 6-phosphate + D-Glyceraldehyde 3-phosphate <=> D-Erythrose 4-phosphate + D-Xylulose 5-phosphate (R01067, EC 2.2.1.1). Catalysed by transketolase: TKT (139309549), TKTL1 (139310917).
2) D-Erythrose 4-phosphate + D-Fructose 6-phosphate <=> Sedoheptulose 7-phosphate + D-Glyceraldehyde 3-phosphate. Sedoheptulose 7-phosphate + D-Glyceraldehyde 3-phosphate <=> D-Erythrose 4-phosphate + D-Fructose 6-phosphate (R08575, EC 2.2.1.2). Catalysed by transaldolase: TALDO1 (139327540).
3) Sedoheptulose 7-phosphate + D-Glyceraldehyde 3-phosphate <=> D-Ribose 5-phosphate + D-Xylulose 5-phosphate (R01641, EC 2.2.1.1). Catalysed by transketolase: TKT, TKTL1.
4) D-Xylulose 5-phosphate <=> D-Ribulose 5-phosphate. D-Ribulose 5-phosphate <=> D-Xylulose 5-phosphate (R01529, EC 5.1.3.1). Catalysed by ribulose-phosphate 3-epimerase: RPE (139309084).
5) D-Ribulose 5-phosphate <=> D-Ribose 5-phosphate. Reaction R01056. No gene is listed for this step.

Further reactions:
  3-Methyl-2-oxobutanoic acid <=> L-Valine. L-Valine + 2-Oxoglutarate <=> 3-Methyl-2-oxobutanoic acid + L-Glutamate (R01214, EC 2.6.1.42). Catalysed by branched-chain amino acid aminotransferase: BCAT1 (139319075).
  (S)-3-Methyl-2-oxopentanoic acid <=> L-Isoleucine. L-Isoleucine + 2-Oxoglutarate <=> (S)-3-Methyl-2-oxopentanoic acid + L-Glutamate (R02199, EC 2.6.1.42). Catalysed by branched-chain amino acid aminotransferase: BCAT1.
  L-Homocysteine => L-Methionine. 5-Methyltetrahydrofolate + L-Homocysteine <=> Tetrahydrofolate + L-Methionine (R00946, EC 2.1.1.13). Catalysed by 5-methyltetrahydrofolate--homocysteine methyltransferase: MTR (139308739).
  L-Threonine => 2-Oxobutanoate. L-Threonine <=> 2-Oxobutanoate + Ammonia (R00996, EC 4.3.1.19). Catalysed by threonine dehydratase: 139318402; L-serine/L-threonine ammonia-lyase: SDSL (139326457), SDS (139326459), 139326841.
  L-Methionine => S-Adenosyl-L-methionine. Orthophosphate + Diphosphate + S-Adenosyl-L-methionine <=> ATP + L-Methionine + H2O (R00177, EC 2.5.1.6). Catalysed by S-adenosylmethionine synthetase: MAT2B (139310046), MAT1A (139318453).
  L-Cystathionine => L-Cysteine. L-Cystathionine + H2O <=> L-Cysteine + Ammonia + 2-Oxobutanoate (R01001, EC 4.4.1.1). Catalysed by cystathionine gamma-lyase: CTH (139313966).
  N-Acetylornithine => L-Ornithine. N-Acetylornithine + H2O <=> Acetate + L-Ornithine (R00669, EC 3.5.1.14). Catalysed by aminoacylase: ACY1 (139312348).
  D-Fructose 6-phosphate <=> D-Fructose 1,6-bisphosphate. ATP + D-Fructose 6-phosphate <=> ADP + D-Fructose 1,6-bisphosphate (R00756, EC 2.7.1.11). Catalysed by 6-phosphofructokinase 1: PFKM (139312835), PFKL (139318551).
  D-Fructose 1,6-bisphosphate <=> D-Glyceraldehyde 3-phosphate. D-Fructose 1,6-bisphosphate <=> Glycerone phosphate + D-Glyceraldehyde 3-phosphate (R01068, EC 4.1.2.13). Catalysed by fructose-bisphosphate aldolase, class I: ALDOB (139313145), ALDOA (139317520).
  Phenylpyruvate => L-Phenylalanine. L-Phenylalanine + 2-Oxoglutarate <=> Phenylpyruvate + L-Glutamate (R00694, EC 2.6.1.1). Catalysed by aspartate aminotransferase, cytoplasmic: GOT1 (139318114), GOT1L1 (139323156); aspartate aminotransferase, mitochondrial: GOT2 (139323754).
  3-(4-Hydroxyphenyl)pyruvate => L-Tyrosine. L-Tyrosine + 2-Oxoglutarate <=> 3-(4-Hydroxyphenyl)pyruvate + L-Glutamate (R00734, EC 2.6.1.1). Catalysed by aspartate aminotransferase, cytoplasmic: GOT1, GOT1L1; aspartate aminotransferase, mitochondrial: GOT2.
  D-Ribose 5-phosphate => 5-Phospho-alpha-D-ribose 1-diphosphate. ATP + D-Ribose 5-phosphate <=> AMP + 5-Phospho-alpha-D-ribose 1-diphosphate (R01049, EC 2.7.6.1). Catalysed by ribose-phosphate pyrophosphokinase: PRPS2 (139316681), PRPS1 (139322565).
  Pyruvate => Oxaloacetate. ATP + Pyruvate + HCO3- <=> ADP + Orthophosphate + Oxaloacetate (R00344, EC 6.4.1.1). Catalysed by pyruvate carboxylase: PC (139321530).
  L-Aspartate <=> Oxaloacetate. L-Aspartate + 2-Oxoglutarate <=> Oxaloacetate + L-Glutamate (R00355, EC 2.6.1.1). Catalysed by aspartate aminotransferase, cytoplasmic: GOT1, GOT1L1; aspartate aminotransferase, mitochondrial: GOT2.
  L-Glutamate => L-Glutamine. ATP + L-Glutamate + Ammonia <=> ADP + Orthophosphate + L-Glutamine (R00253, EC 6.3.1.2). Catalysed by glutamine synthetase: GLUL (139314931), 139326753.
  Glycine <=> L-Serine. 5,10-Methylenetetrahydrofolate + Glycine + H2O <=> Tetrahydrofolate + L-Serine (R00945, EC 2.1.2.1). Catalysed by glycine hydroxymethyltransferase: SHMT2 (139312851), SHMT1 (139325341).
  L-Serine => Pyruvate. L-Serine <=> Pyruvate + Ammonia (R00220, EC 4.3.1.17, 4.3.1.19). Catalysed by threonine dehydratase: 139318402; L-serine/L-threonine ammonia-lyase: SDSL, SDS, 139326841.
  2-Oxoglutarate <=> L-Glutamate. L-Alanine + 2-Oxoglutarate <=> Pyruvate + L-Glutamate (R00258, EC 2.6.1.2). Catalysed by alanine transaminase: GPT (139314525), GPT2 (139323389).
  (S)-1-Pyrroline-5-carboxylate => L-Proline. L-Proline + NAD+ <=> (S)-1-Pyrroline-5-carboxylate + NADH + H+ (R01248, EC 1.5.1.2). Catalysed by pyrroline-5-carboxylate reductase: PYCR1, PYCR3.
  L-Phenylalanine => L-Tyrosine. Tetrahydrobiopterin + L-Phenylalanine + Oxygen <=> Dihydrobiopterin + L-Tyrosine + H2O (R01795, EC 1.14.16.1). Catalysed by phenylalanine-4-hydroxylase: PAH (139319065).
  L-Leucine <=> 4-Methyl-2-oxopentanoate. L-Leucine + 2-Oxoglutarate <=> 4-Methyl-2-oxopentanoate + L-Glutamate (R01090, EC 2.6.1.42). Catalysed by branched-chain amino acid aminotransferase: BCAT1.

The pathway described above: Biosynthesis of amino acids - Pituophis catenifer annectens (San Diego gophersnake)
KEGG pathway pcae01230
Class: Pathway map

This map presents a modular architecture of the biosynthesis pathways of twenty amino acids, which may be viewed as consisting of the core part and its extensions. The core part is the KEGG module for conversion of three-carbon compounds from glyceraldehyde-3P to pyruvate, together with the pathways around serine and glycine. This KEGG module is the most conserved one in the KEGG MODULE database and is found in almost all the completely sequenced genomes. The extensions are the pathways containing the reaction modules RM001, RM033, RM032, and RM002 for biosynthesis of branched-chain amino acids (left) and basic amino acids (bottom), and the pathways for biosynthesis of histidine and aromatic amino acids (top right). It is interesting to note that the so-called essential amino acids that cannot be synthesized in human and other organisms generally appear in these extensions. Furthermore, the bottom extension of basic amino acids appears to be most divergent containing multiple pathways for lysine biosynthesis and multiple gene sets for arginine biosynthesis.

Modules complete in this genome:
  Serine biosynthesis, glycerate-3P => serine (M00020)
  Urea cycle (M00029)
  Citrate cycle, first carbon oxidation, oxaloacetate => 2-oxoglutarate (M00010)
  Glycolysis, core module involving three-carbon compounds (M00002)
  PRPP biosynthesis, ribose-5P => PRPP (M00005)
  Proline biosynthesis, glutamate => proline (M00015)
  Arginine biosynthesis, ornithine => arginine (M00844)
